Pathway: Carbon metabolism - Podospora pseudocomata
KEGG pathway ppsd01200
Organism: Podospora pseudocomata (Eukaryotes > Fungi > Ascomycetes > Sordariomycetes)
Derived from the reference map by orthology, which does not show that the pathway is active here.
Class: Pathway map

## Pentose phosphate pathway (Pentose phosphate cycle) (module M00004, complete in this genome)
1. beta-D-Glucose 6-phosphate => D-Glucono-1,5-lactone 6-phosphate. beta-D-Glucose 6-phosphate + NADP+ <=> D-Glucono-1,5-lactone 6-phosphate + NADPH + H+ (R02736, EC 1.1.1.363, 1.1.1.49). Catalysed by glucose-6-phosphate 1-dehydrogenase: ZWF1 (87905285). Alternatively: beta-D-Glucose 6-phosphate + NAD+ <=> D-Glucono-1,5-lactone 6-phosphate + NADH + H+ (R10907, EC 1.1.1.363). Catalysed by glucose-6-phosphate 1-dehydrogenase: ZWF1.
2. D-Glucono-1,5-lactone 6-phosphate => 6-Phospho-D-gluconate. D-Glucono-1,5-lactone 6-phosphate + H2O <=> 6-Phospho-D-gluconate (R02035, EC 3.1.1.31). Catalysed by 6-phosphogluconolactonase: SOL1 (87913670).
3. 6-Phospho-D-gluconate => D-Ribulose 5-phosphate. 6-Phospho-D-gluconate + NADP+ <=> D-Ribulose 5-phosphate + CO2 + NADPH + H+ (R01528, EC 1.1.1.44). Catalysed by 6-phosphogluconate dehydrogenase: GND1 (87905499). Alternatively: 6-Phospho-D-gluconate + NAD+ <=> D-Ribulose 5-phosphate + CO2 + NADH + H+ (R10221, EC 1.1.1.343). Catalysed by 6-phosphogluconate dehydrogenase: GND1.
4. D-Ribulose 5-phosphate <=> D-Xylulose 5-phosphate (R01529, EC 5.1.3.1). Catalysed by ribulose-phosphate 3-epimerase: RPE1 (87906208).
5. From the product of step 3: D-Ribulose 5-phosphate <=> D-Ribose 5-phosphate. D-Ribose 5-phosphate <=> D-Ribulose 5-phosphate (R01056, EC 5.3.1.6). Catalysed by ribose 5-phosphate isomerase A: RKI1 (87908440); ribose 5-phosphate isomerase B: QC762_601020 (87911705).
6. D-Ribose 5-phosphate + D-Xylulose 5-phosphate <=> Sedoheptulose 7-phosphate + D-Glyceraldehyde 3-phosphate. Sedoheptulose 7-phosphate + D-Glyceraldehyde 3-phosphate <=> D-Ribose 5-phosphate + D-Xylulose 5-phosphate (R01641, EC 2.2.1.1). Catalysed by transketolase: TKL1 (87907089).
7. Sedoheptulose 7-phosphate + D-Glyceraldehyde 3-phosphate <=> D-Erythrose 4-phosphate + D-Fructose 6-phosphate (R08575, EC 2.2.1.2). Catalysed by transaldolase: TAL1 (87906077).
8. D-Erythrose 4-phosphate + D-Xylulose 5-phosphate <=> D-Fructose 6-phosphate + D-Glyceraldehyde 3-phosphate. D-Fructose 6-phosphate + D-Glyceraldehyde 3-phosphate <=> D-Erythrose 4-phosphate + D-Xylulose 5-phosphate (R01067, EC 2.2.1.1). Catalysed by transketolase: TKL1.
9. D-Fructose 6-phosphate <=> alpha-D-Glucose 6-phosphate. alpha-D-Glucose 6-phosphate <=> D-Fructose 6-phosphate (R13199, EC 5.3.1.9). Catalysed by glucose-6-phosphate isomerase: PGI1 (87912498).
10. alpha-D-Glucose 6-phosphate <=> beta-D-Glucose 6-phosphate (R02739, EC 5.3.1.9). Catalysed by glucose-6-phosphate isomerase: PGI1.

## Glycolysis (Embden-Meyerhof pathway), glucose => pyruvate (module M00001, complete in this genome)
1. alpha-D-Glucose => alpha-D-Glucose 6-phosphate. ATP + alpha-D-Glucose <=> ADP + alpha-D-Glucose 6-phosphate (R01786, EC 2.7.1.1). Catalysed by hexokinase: hxk1 (87904983), GLK1 (87905838), NAG5 (87910232).
2. alpha-D-Glucose 6-phosphate <=> D-Fructose 6-phosphate. Reaction R13199 (PGI1), as in step 9 of module M00004.
3. D-Fructose 6-phosphate => D-Fructose 1,6-bisphosphate. ATP + D-Fructose 6-phosphate <=> ADP + D-Fructose 1,6-bisphosphate (R00756, EC 2.7.1.11). Catalysed by 6-phosphofructokinase 1: PFK1 (87905819).
4. D-Fructose 1,6-bisphosphate <=> Glycerone phosphate + D-Glyceraldehyde 3-phosphate (R01068, EC 4.1.2.13). Catalysed by fructose-bisphosphate aldolase, class II: FBA1 (87902335), QC762_601000 (87911703).
5. Glycerone phosphate <=> D-Glyceraldehyde 3-phosphate. D-Glyceraldehyde 3-phosphate <=> Glycerone phosphate (R01015, EC 5.3.1.1). Catalysed by triosephosphate isomerase (TIM): QC762_601030 (87911706), TPI1 (87913531).
6. D-Glyceraldehyde 3-phosphate <=> 3-Phospho-D-glyceroyl phosphate. D-Glyceraldehyde 3-phosphate + Orthophosphate + NAD+ <=> 3-Phospho-D-glyceroyl phosphate + NADH + H+ (R01061, EC 1.2.1.12). Catalysed by glyceraldehyde 3-phosphate dehydrogenase (phosphorylating): QC762_305110 (87908711).
7. 3-Phospho-D-glyceroyl phosphate <=> 3-Phospho-D-glycerate. ATP + 3-Phospho-D-glycerate <=> ADP + 3-Phospho-D-glyceroyl phosphate (R01512, EC 2.7.2.3). Catalysed by phosphoglycerate kinase: PGK1 (87912647).
8. 3-Phospho-D-glycerate <=> 2-Phospho-D-glycerate. 2-Phospho-D-glycerate <=> 3-Phospho-D-glycerate (R01518, EC 5.4.2.12). Catalysed by 2,3-bisphosphoglycerate-independent phosphoglycerate mutase: QC762_509150 (87911236).
9. 2-Phospho-D-glycerate <=> Phosphoenolpyruvate. 2-Phospho-D-glycerate <=> Phosphoenolpyruvate + H2O (R00658, EC 4.2.1.11). Catalysed by enolase 1/2/3: ENO1 (87905383).
10. Phosphoenolpyruvate => Pyruvate. ATP + Pyruvate <=> ADP + Phosphoenolpyruvate (R00200, EC 2.7.1.40). Catalysed by pyruvate kinase: PYK1 (87910723).

## Citrate cycle (TCA cycle, Krebs cycle) (module M00009, complete in this genome)
1. Acetyl-CoA + Oxaloacetate <=> Citrate. Citrate + CoA <=> Acetyl-CoA + H2O + Oxaloacetate (R00351, EC 2.3.3.1, 2.3.3.5). Catalysed by citrate synthase: CIT1 (87908877), QC762_404230 (87909787), CIT3 (87912583).
2. Citrate => Isocitrate. Citrate <=> cis-Aconitate + H2O (R01325, EC 4.2.1.3). Catalysed by aconitate hydratase: ACO1 (87910926). Then: Isocitrate <=> cis-Aconitate + H2O (R01900, EC 4.2.1.3). Catalysed by aconitate hydratase: ACO1. Alternatively: Citrate <=> Isocitrate (R01324, EC 4.2.1.3). Catalysed by aconitate hydratase: ACO1.
3. Isocitrate => 2-Oxoglutarate. Isocitrate + NADP+ <=> Oxalosuccinate + NADPH + H+ (R01899, EC 1.1.1.42). Catalysed by isocitrate dehydrogenase: IDP2 (87909655). Then: Oxalosuccinate <=> 2-Oxoglutarate + CO2 (R00268, EC 1.1.1.42). Catalysed by isocitrate dehydrogenase: IDP2. Alternatively: Isocitrate + NADP+ <=> 2-Oxoglutarate + CO2 + NADPH + H+ (R00267, EC 1.1.1.42). Catalysed by isocitrate dehydrogenase: IDP2. Alternatively: Isocitrate + NAD+ <=> 2-Oxoglutarate + CO2 + NADH + H+ (R00709, EC 1.1.1.41). Catalysed by isocitrate dehydrogenase (NAD+): IDH1 (87904882), IDH2 (87911866).
4. 2-Oxoglutarate + Enzyme N6-(lipoyl)lysine => [Dihydrolipoyllysine-residue succinyltransferase] S-succinyldihydrolipoyllysine. 2-Oxoglutarate + Thiamin diphosphate <=> 3-Carboxy-1-hydroxypropyl-ThPP + CO2 (R00621, EC 1.2.4.2). Catalysed by 2-oxoglutarate dehydrogenase E1 component: KGD1 (87912153). Then: 3-Carboxy-1-hydroxypropyl-ThPP + Enzyme N6-(lipoyl)lysine <=> [Dihydrolipoyllysine-residue succinyltransferase] S-succinyldihydrolipoyllysine + Thiamin diphosphate (R03316, EC 1.2.4.2). Catalysed by 2-oxoglutarate dehydrogenase E1 component: KGD1. Alternatively: 2-Oxoglutarate + Enzyme N6-(lipoyl)lysine <=> [Dihydrolipoyllysine-residue succinyltransferase] S-succinyldihydrolipoyllysine + CO2 (R01700, EC 1.2.4.2). Catalysed by 2-oxoglutarate dehydrogenase E1 component: KGD1.
5. [Dihydrolipoyllysine-residue succinyltransferase] S-succinyldihydrolipoyllysine => Succinyl-CoA + Enzyme N6-(dihydrolipoyl)lysine. Succinyl-CoA + Enzyme N6-(dihydrolipoyl)lysine <=> CoA + [Dihydrolipoyllysine-residue succinyltransferase] S-succinyldihydrolipoyllysine (R02570, EC 2.3.1.61). Catalysed by 2-oxoglutarate dehydrogenase E2 component (dihydrolipoamide succinyltransferase): KGD2 (87910868).
6. Enzyme N6-(dihydrolipoyl)lysine => Enzyme N6-(lipoyl)lysine. Enzyme N6-(dihydrolipoyl)lysine + NAD+ <=> Enzyme N6-(lipoyl)lysine + NADH + H+ (R07618, EC 1.8.1.4). Catalysed by dihydrolipoyl dehydrogenase: LPD1 (87910910).
7. Succinyl-CoA <=> Succinate. GTP + Succinate + CoA <=> GDP + Orthophosphate + Succinyl-CoA (R00432, EC 6.2.1.4). Catalysed by succinyl-CoA synthetase alpha subunit: LSC1_1 (87902860), LSC1_2 (87902868), QC762_112650 (87905592); succinyl-CoA synthetase beta subunit: LSC2 (87908973). Alternatively: ITP + Succinate + CoA <=> IDP + Orthophosphate + Succinyl-CoA (R00727, EC 6.2.1.4). Catalysed by succinyl-CoA synthetase alpha subunit: LSC1_1, LSC1_2, QC762_112650; succinyl-CoA synthetase beta subunit: LSC2.
8. Succinate <=> Fumarate. Quinone + Succinate <=> Hydroquinone + Fumarate (R02164, EC 1.3.5.1). Catalysed by succinate dehydrogenase (ubiquinone) flavoprotein subunit: SDH1 (87905257); succinate dehydrogenase (ubiquinone) iron-sulfur subunit: SDH2 (87905221); succinate dehydrogenase (ubiquinone) cytochrome b560 subunit: SDH3 (87907516); succinate dehydrogenase (ubiquinone) membrane anchor subunit: SDH4 (87904619).
9. Fumarate <=> (S)-Malate. (S)-Malate <=> Fumarate + H2O (R01082, EC 4.2.1.2). Catalysed by fumarate hydratase, class II: FUM1 (87906275).
10. (S)-Malate <=> Oxaloacetate. (S)-Malate + NAD+ <=> Oxaloacetate + NADH + H+ (R00342, EC 1.1.1.37). Catalysed by malate dehydrogenase: MDH1 (87908454), QC762_710620 (87913817).

## Glyoxylate cycle (module M00012, complete in this genome)
1. Acetyl-CoA + Oxaloacetate <=> Citrate. Reaction R00351 (CIT1, QC762_404230, CIT3), as in step 1 of module M00009.
2. Citrate => cis-Aconitate. Reaction R01325 (ACO1), as in step 2 of module M00009.
3. cis-Aconitate => Isocitrate. Reaction R01900 (ACO1), as in step 2 of module M00009.
4. Isocitrate => Glyoxylate. Isocitrate <=> Succinate + Glyoxylate (R00479, EC 4.1.3.1). Catalysed by isocitrate/methylisocitrate lyase: ICL1 (87908063), ICL2 (87912584).
5. Acetyl-CoA + Glyoxylate <=> (S)-Malate. (S)-Malate + CoA <=> Acetyl-CoA + H2O + Glyoxylate (R00472, EC 2.3.3.9). Catalysed by malate synthase: ACU9 (87906274).
6. (S)-Malate <=> Oxaloacetate. Reaction R00342 (MDH1, QC762_710620), as in step 10 of module M00009.

## Glycine cleavage system (module M00621, complete in this genome)
1. Glycine + Lipoylprotein <=> [Protein]-S8-aminomethyldihydrolipoyllysine + CO2 (R03425, EC 1.4.4.2). Catalysed by glycine cleavage system P protein (glycine dehydrogenase): GCV2 (87906554).
2. [Protein]-S8-aminomethyldihydrolipoyllysine + Tetrahydrofolate <=> Dihydrolipoylprotein + 5,10-Methylenetetrahydrofolate + Ammonia (R04125, EC 2.1.2.10). Catalysed by glycine cleavage system T protein (aminomethyltransferase): GCV1 (87905705).
3. Dihydrolipoylprotein => Lipoylprotein. Dihydrolipoylprotein + NAD+ <=> Lipoylprotein + NADH + H+ (R03815, EC 1.8.1.4). Catalysed by dihydrolipoyl dehydrogenase: LPD1.
4. From the substrate of step 2: Glycine + Tetrahydrofolate => Ammonia + 5,10-Methylenetetrahydrofolate. Glycine + Tetrahydrofolate + NAD+ <=> 5,10-Methylenetetrahydrofolate + Ammonia + CO2 + NADH + H+ (R01221, EC 1.4.1.27). Catalysed by glycine cleavage system P protein (glycine dehydrogenase): GCV2; dihydrolipoyl dehydrogenase: LPD1; glycine cleavage system T protein (aminomethyltransferase): GCV1; glycine cleavage system H protein: GCV3 (87907423).

## Serine biosynthesis, glycerate-3P => serine (module M00020, complete in this genome)
1. 3-Phospho-D-glycerate => 3-Phosphonooxypyruvate. 3-Phospho-D-glycerate + NAD+ <=> 3-Phosphonooxypyruvate + NADH + H+ (R01513, EC 1.1.1.95). Catalysed by D-3-phosphoglycerate dehydrogenase / 2-oxoglutarate reductase: SER33 (87907343), QC762_409430 (87910305).
2. 3-Phosphonooxypyruvate => O-Phospho-L-serine. O-Phospho-L-serine + 2-Oxoglutarate <=> 3-Phosphonooxypyruvate + L-Glutamate (R04173, EC 2.6.1.52). Catalysed by phosphoserine aminotransferase: SER1 (87907355).
3. O-Phospho-L-serine => L-Serine. O-Phospho-L-serine + H2O <=> L-Serine + Orthophosphate (R00582, EC 3.1.3.3). Catalysed by phosphoserine phosphatase: SER2 (87906315).

## Reductive pentose phosphate cycle (Calvin cycle) (module M00165, partly present)
1. CO2 + D-Ribulose 1,5-bisphosphate => 3-Phospho-D-glycerate. Reaction R00024. No gene is listed for this step.
2. 3-Phospho-D-glycerate <=> 3-Phospho-D-glyceroyl phosphate. Reaction R01512 (PGK1), as in step 7 of module M00001.
3. 3-Phospho-D-glyceroyl phosphate <=> D-Glyceraldehyde 3-phosphate. Reaction R01061 (QC762_305110), as in step 6 of module M00001.
4. D-Glyceraldehyde 3-phosphate <=> Glycerone phosphate. Reaction R01015 (QC762_601030, TPI1), as in step 5 of module M00001.
5. D-Glyceraldehyde 3-phosphate + Glycerone phosphate <=> D-Fructose 1,6-bisphosphate. Reaction R01068 (FBA1, QC762_601000), as in step 4 of module M00001.
6. D-Fructose 1,6-bisphosphate => D-Fructose 6-phosphate. D-Fructose 1,6-bisphosphate + H2O <=> D-Fructose 6-phosphate + Orthophosphate (R00762, EC 3.1.3.11). Catalysed by fructose-1,6-bisphosphatase I: FBP1 (87910297).
7. D-Fructose 6-phosphate + D-Glyceraldehyde 3-phosphate <=> D-Erythrose 4-phosphate + D-Xylulose 5-phosphate. Reaction R01067 (TKL1), as in step 8 of module M00004.
8. D-Erythrose 4-phosphate + Glycerone phosphate => Sedoheptulose 1,7-bisphosphate. Sedoheptulose 1,7-bisphosphate <=> Glycerone phosphate + D-Erythrose 4-phosphate (R01829, EC 4.1.2.13). Catalysed by fructose-bisphosphate aldolase, class II: FBA1, QC762_601000.
9. From the product of step 7: D-Erythrose 4-phosphate + D-Fructose 6-phosphate <=> Sedoheptulose 7-phosphate + D-Glyceraldehyde 3-phosphate. Reaction R08575 (TAL1), as in step 7 of module M00004.
10. From the product of step 8: Sedoheptulose 1,7-bisphosphate => Sedoheptulose 7-phosphate. Sedoheptulose 1,7-bisphosphate + H2O <=> Sedoheptulose 7-phosphate + Orthophosphate (R01845, EC 3.1.3.37). Catalysed by sedoheptulose-bisphosphatase: QC762_606910 (87912286).
11. Sedoheptulose 7-phosphate + D-Glyceraldehyde 3-phosphate <=> D-Ribose 5-phosphate + D-Xylulose 5-phosphate. Reaction R01641 (TKL1), as in step 6 of module M00004.
12. D-Ribose 5-phosphate <=> D-Ribulose 5-phosphate. Reaction R01056 (RKI1, QC762_601020), as in step 5 of module M00004.
13. From the product of step 11: D-Xylulose 5-phosphate <=> D-Ribulose 5-phosphate. Reaction R01529 (RPE1), as in step 4 of module M00004.
14. D-Ribulose 5-phosphate => D-Ribulose 1,5-bisphosphate. Reaction R01523. No gene is listed for this step.

## Photorespiration (module M00532, partly present)
1. D-Ribulose 1,5-bisphosphate => 2-Phosphoglycolate + 3-Phospho-D-glycerate. Reaction R03140. No gene is listed for this step.
2. 2-Phosphoglycolate => Glycolate. Reaction R01334. No gene is listed for this step.
3. Glycolate + Oxygen => Glyoxylate + Hydrogen peroxide. Reaction R00475. No gene is listed for this step.
4. Hydrogen peroxide => Oxygen. 2 Hydrogen peroxide <=> Oxygen + 2 H2O (R00009, EC 1.11.1.6). Catalysed by catalase: CAT1 (87911136), QC762_701060 (87912878), CAT3 (87912930), cat1 (87913182).
5. From the product of step 3: Glyoxylate + L-Glutamate => 2-Oxoglutarate + Glycine. Glycine + 2-Oxoglutarate <=> Glyoxylate + L-Glutamate (R00372, EC 2.6.1.44). Catalysed by alanine-glyoxylate transaminase / serine-glyoxylate transaminase / serine-pyruvate transaminase: QC762_308220 (87909023).
  Alternative to step 5: Glyoxylate => Glycine. L-Alanine + Glyoxylate <=> Pyruvate + Glycine (R00369, EC 2.6.1.44). Catalysed by alanine-glyoxylate transaminase / serine-glyoxylate transaminase / serine-pyruvate transaminase: QC762_308220.
6. Glycine => L-Serine. 5,10-Methylenetetrahydrofolate + Glycine + H2O <=> Tetrahydrofolate + L-Serine (R00945, EC 2.1.2.1). Catalysed by glycine hydroxymethyltransferase: CBS2 (87909426), SHM2 (87911221).
7. L-Serine + Glyoxylate <=> Hydroxypyruvate + Glycine (R00588, EC 2.6.1.45). Catalysed by alanine-glyoxylate transaminase / serine-glyoxylate transaminase / serine-pyruvate transaminase: QC762_308220.
8. Hydroxypyruvate => D-Glycerate. Reaction R01388 or R01392. No gene is listed for this step.
9. D-Glycerate => 3-Phospho-D-glycerate. ATP + D-Glycerate <=> ADP + 3-Phospho-D-glycerate (R01514, EC 2.7.1.31). Catalysed by D-glycerate 3-kinase: QC762_123800 (87906708).
10. From the product of step 7: Glycine => Ammonia. Reaction R01221 (GCV2, LPD1, GCV1, GCV3), as in step 4 of module M00621.

## Malonate semialdehyde pathway, propanoyl-CoA => acetyl-CoA (module M00013, partly present)
1. Propanoyl-CoA => Propenoyl-CoA. Reaction R04432 or R12356. No gene is listed for this step.
2. Propenoyl-CoA => 3-Hydroxypropionyl-CoA. 3-Hydroxypropionyl-CoA <=> Propenoyl-CoA + H2O (R03045, EC 4.2.1.17, 4.2.1.-). Catalysed by enoyl-CoA hydratase: QC762_600075 (87911609), QC762_710210 (87913774); multifunctional beta-oxidation protein: FOX2 (87906707).
3. 3-Hydroxypropionyl-CoA => 3-Hydroxypropanoate. 3-Hydroxypropanoate + CoA <=> 3-Hydroxypropionyl-CoA + H2O (R03158, EC 3.1.2.4). Catalysed by 3-hydroxyisobutyryl-CoA hydrolase: EHD3 (87907960).
4. 3-Hydroxypropanoate => 3-Oxopropanoate. 3-Hydroxypropanoate + NAD+ <=> 3-Oxopropanoate + NADH + H+ (R01608, EC 1.1.1.59). Catalysed by 3-hydroxyisobutyrate/3-hydroxypropionate dehydrogenase: QC762_001090 (87902414), QC762_001140 (87902421), QC762_608640 (87912447).
5. 3-Oxopropanoate => Acetyl-CoA. 3-Oxopropanoate + CoA + NAD+ <=> Acetyl-CoA + CO2 + NADH + H+ (R00705, EC 1.2.1.18, 1.2.1.27). Catalysed by malonate-semialdehyde dehydrogenase (acetylating) / methylmalonate-semialdehyde dehydrogenase: ALD6 (87905080). Alternatively: 3-Oxopropanoate + CoA + NADP+ <=> Acetyl-CoA + CO2 + NADPH + H+ (R00706, EC 1.2.1.18). Catalysed by malonate-semialdehyde dehydrogenase (acetylating) / methylmalonate-semialdehyde dehydrogenase: ALD6.

## C4-dicarboxylic acid cycle, NAD - malic enzyme type (module M00171, partly present)
1. Phosphoenolpyruvate => Oxaloacetate. Reaction R00345. No gene is listed for this step.
2. Oxaloacetate <=> L-Aspartate. L-Aspartate + 2-Oxoglutarate <=> Oxaloacetate + L-Glutamate (R00355, EC 2.6.1.1). Catalysed by aspartate aminotransferase, cytoplasmic: aat2 (87908384); aspartate aminotransferase, mitochondrial: AAT1 (87909333).
3. L-Aspartate <=> Oxaloacetate. Reaction R00355 (aat2, AAT1), as in step 2 of module M00171.
4. Oxaloacetate <=> (S)-Malate. Reaction R00342 (MDH1, QC762_710620), as in step 10 of module M00009.
5. (S)-Malate <=> Pyruvate. (S)-Malate + NAD+ <=> Pyruvate + CO2 + NADH + H+ (R00214, EC 1.1.1.38). Catalysed by malate dehydrogenase (oxaloacetate-decarboxylating): MAE1 (87904346).
6. Pyruvate <=> L-Alanine. L-Alanine + 2-Oxoglutarate <=> Pyruvate + L-Glutamate (R00258, EC 2.6.1.2). Catalysed by alanine transaminase: ALT1 (87910032).
7. L-Alanine <=> Pyruvate. Reaction R00258 (ALT1), as in step 6 of module M00171.
8. Pyruvate => Phosphoenolpyruvate. Reaction R00206. No gene is listed for this step.

## Further reactions
  Crotonoyl-CoA <=> (S)-3-Hydroxybutanoyl-CoA. (S)-3-Hydroxybutanoyl-CoA <=> Crotonoyl-CoA + H2O (R03026, EC 4.2.1.17). Catalysed by enoyl-CoA hydratase: QC762_600075, QC762_710210.
  Acetoacetyl-CoA <=> Acetyl-CoA. 2 Acetyl-CoA <=> CoA + Acetoacetyl-CoA (R00238, EC 2.3.1.9). Catalysed by acetyl-CoA C-acetyltransferase: ERG10 (87905227), QC762_601590 (87911765).
  Pyruvate => Phosphoenolpyruvate. ATP + Pyruvate + H2O <=> AMP + Phosphoenolpyruvate + Orthophosphate (R00199, EC 2.7.9.2). Catalysed by pyruvate, water dikinase: QC762_0063290 (87903292).
  Pyruvate => Oxaloacetate. ATP + Pyruvate + HCO3- <=> ADP + Orthophosphate + Oxaloacetate (R00344, EC 6.4.1.1). Catalysed by pyruvate carboxylase: PYC1 (87905156).
  Acetate <=> Acetyl phosphate. ATP + Acetate <=> ADP + Acetyl phosphate (R00315, EC 2.7.2.1). Catalysed by acetate kinase: QC762_113790 (87905710).
  Acetate => Acetyl-CoA. ATP + Acetate + CoA <=> AMP + Diphosphate + Acetyl-CoA (R00235, EC 6.2.1.1). Catalysed by acetyl-CoA synthetase: ACS2 (87908937).
  Glycerone => Glycerone phosphate. ATP + Glycerone <=> ADP + Glycerone phosphate (R01011, EC 2.7.1.29). Catalysed by triose/dihydroxyacetone kinase / FAD-AMP lyase (cyclizing): dak1 (87907961), QC762_601010 (87911704).
  Oxaloacetate => Phosphoenolpyruvate. ATP + Oxaloacetate <=> ADP + Phosphoenolpyruvate + CO2 (R00341, EC 4.1.1.49). Catalysed by phosphoenolpyruvate carboxykinase (ATP): PCK1 (87909668).
  (S)-Malate <=> Pyruvate + CO2. (S)-Malate + NADP+ <=> Pyruvate + CO2 + NADPH + H+ (R00216, EC 1.1.1.40). Catalysed by malate dehydrogenase (oxaloacetate-decarboxylating)(NADP+): QC762_211120 (87907918).
  O-Acetyl-L-serine + Hydrogen sulfide => L-Cysteine. O-Acetyl-L-serine + Hydrogen sulfide <=> L-Cysteine + Acetate (R00897, EC 2.5.1.47). Catalysed by cysteine synthase: cys12 (87905445), CYS17 (87913738); O-acetylhomoserine/O-acetylserine sulfhydrylase: MET15 (87908892).
  D-Ribose 5-phosphate <=> 5-Phospho-alpha-D-ribose 1-diphosphate. ATP + D-Ribose 5-phosphate <=> AMP + 5-Phospho-alpha-D-ribose 1-diphosphate (R01049, EC 2.7.6.1). Catalysed by ribose-phosphate pyrophosphokinase: PRS5_1 (87907060), PRS1 (87908669), PRS5_2 (87909036), PRS4 (87912555).
  2-Methylcitrate => (Z)-But-2-ene-1,2,3-tricarboxylate. 2-Methylcitrate <=> (Z)-But-2-ene-1,2,3-tricarboxylate + H2O (R04424, EC 4.2.1.79). Catalysed by 2-methylcitrate dehydratase: PDH1 (87906063).
  Pyruvate => Acetyl-CoA. Pyruvate + CoA + NAD+ <=> Acetyl-CoA + CO2 + NADH + H+ (R00209, EC 1.2.1.104). Catalysed by pyruvate dehydrogenase E1 component subunit alpha: PDA1 (87913757); pyruvate dehydrogenase E1 component subunit beta: PDB1 (87905902); dihydrolipoyl dehydrogenase: LPD1; pyruvate dehydrogenase E2 component (dihydrolipoyllysine-residue acetyltransferase): LAT1 (87908427).
  (S)-3-Hydroxybutanoyl-CoA <=> Acetoacetyl-CoA. (S)-3-Hydroxybutanoyl-CoA + NADP+ <=> Acetoacetyl-CoA + NADPH + H+ (R01976, EC 1.1.1.157). Catalysed by 3-hydroxybutyryl-CoA dehydrogenase: QC762_204980 (87907298).
  2-Oxoglutarate => Succinyl-CoA. 2-Oxoglutarate + CoA + NAD+ <=> Succinyl-CoA + CO2 + NADH + H+ (R08549, EC 1.2.1.105). Catalysed by 2-oxoglutarate dehydrogenase E1 component: KGD1; dihydrolipoyl dehydrogenase: LPD1; 2-oxoglutarate dehydrogenase E2 component (dihydrolipoamide succinyltransferase): KGD2.
  alpha-D-Glucose 6-phosphate <=> beta-D-Fructose 6-phosphate (R02740, EC 5.3.1.9). Catalysed by glucose-6-phosphate isomerase: PGI1.
  L-Serine => Ammonia + Pyruvate. L-Serine <=> Pyruvate + Ammonia (R00220, EC 4.3.1.17, 4.3.1.19). Catalysed by threonine dehydratase: QC762_201060 (87906905), ILV1 (87910866); L-serine/L-threonine ammonia-lyase: CHA1 (87907391).
  Formate => CO2. Formate + NAD+ <=> H+ + CO2 + NADH (R00519, EC 1.17.1.9). Catalysed by formate dehydrogenase: FDH1_2 (87907968).
  D-Gluconic acid => 6-Phospho-D-gluconate. ATP + D-Gluconic acid <=> ADP + 6-Phospho-D-gluconate (R01737, EC 2.7.1.12). Catalysed by gluconokinase: QC762_113380 (87905664).
  Formaldehyde => Formate. S-Formylglutathione + H2O <=> Formate + Glutathione (R00527, EC 3.1.2.12). Catalysed by S-formylglutathione hydrolase: QC762_710850 (87913841).
  Formaldehyde => Formate. Glutathione + Formaldehyde <=> S-(Hydroxymethyl)glutathione (R06982, EC 4.4.1.22). Catalysed by S-(hydroxymethyl)glutathione synthase: QC762_311350 (87909341).
  Formaldehyde => Formate. S-(Hydroxymethyl)glutathione + NAD+ <=> S-Formylglutathione + NADH + H+ (R06983, EC 1.1.1.284). Catalysed by S-(hydroxymethyl)glutathione dehydrogenase / alcohol dehydrogenase: FDH1_1 (87907016).
  Methanol => Formaldehyde. Methanol + Oxygen <=> Formaldehyde + Hydrogen peroxide (R00608, EC 1.1.3.13). Catalysed by alcohol oxidase: QC762_000340 (87902270), AOX1 (87906524).
  Formamide => Formate + Ammonia. Formamide + H2O <=> Formate + Ammonia (R00524, EC 3.5.1.49). Catalysed by formamidase: QC762_506160 (87910944).
  D-Glucono-1,5-lactone => D-Gluconic acid. D-Glucono-1,5-lactone + H2O <=> D-Gluconic acid (R01519, EC 3.1.1.17). Catalysed by gluconolactonase: QC762_122160 (87906540).

## Modules complete in this genome
  Serine biosynthesis, glycerate-3P => serine (M00020)
  Citrate cycle, first carbon oxidation, oxaloacetate => 2-oxoglutarate (M00010)
  Citrate cycle, second carbon oxidation, 2-oxoglutarate => oxaloacetate (M00011)
  Glyoxylate cycle (M00012)
  Glycolysis, core module involving three-carbon compounds (M00002)
  Pentose phosphate pathway (Pentose phosphate cycle) (M00004)
  PRPP biosynthesis, ribose-5P => PRPP (M00005)
  Pentose phosphate pathway, oxidative phase, glucose-6P => ribulose-5P (M00006)
  Glycolysis (Embden-Meyerhof pathway), glucose => pyruvate (M00001)
  Pentose phosphate pathway, non-oxidative phase, fructose-6P => ribose-5P (M00007)
  Citrate cycle (TCA cycle, Krebs cycle) (M00009)
  Glycine cleavage system (M00621)
  Pyruvate oxidation, pyruvate => acetyl-CoA (M00307)
